One subsystem of AGORA2 Bacteroides xylanisolvens XB1A, a genome-scale metabolic model of Bacteroides xylanisolvens XB1A, version 2.01: 353 reactions and 7 genes (part 1 of 2).

reaction | equation | compartment | EC | gene rule | PMID
1-hydroxy S-ibuprofen beta-glucuronidase | 1-hydroxy S-ibuprofen-glucuronide + H2O => 1-hydroxy S-ibuprofen + D-glucuronate + H+ | cytosol | - | 657309.4.805_56.peg | -
1-hydroxy S-ibuprofen beta-glucuronidase  extracellular, periplasmatic | 1-hydroxy S-ibuprofen-glucuronide + H2O => 1-hydroxy S-ibuprofen + D-glucuronate + H+ | periplasm | - | - | -
1-OH-midazolam-glucuronide beta-glucuronidase | 1-OH-midazolam-glucuronide + H2O => 1-OH-midazolam + D-glucuronate | cytosol | - | 657309.4.805_56.peg | -
1-OH-midazolam-glucuronide beta-glucuronidase  extracellular, periplasmatic | 1-OH-midazolam-glucuronide + H2O => 1-OH-midazolam + D-glucuronate | periplasm | - | - | -
2-hydroxy-atorvastatin-acyl-glucuronide beta-glucuronidase | 2-hydroxy-atorvastatin-acyl-glucuronide + H2O => 2-hydroxy-atorvastatin-acid / ortho-hydroxy-atorvastatin acid + D-glucuronate + H+ | cytosol | - | 657309.4.805_56.peg | -
2-hydroxy-atorvastatin-acyl-glucuronide beta-glucuronidase  extracellular, periplasmatic | 2-hydroxy-atorvastatin-acyl-glucuronide + H2O => 2-hydroxy-atorvastatin-acid / ortho-hydroxy-atorvastatin acid + D-glucuronate + H+ | periplasm | - | - | -
2-hydroxy-atorvastatin-lactone-glucuronide beta-glucuronidase | 2-hydroxy-atorvastatin-lactone-glucuronide + H2O => 2-hydroxy-atorvastatin-lactone / ortho-hydroxy-atorvastatin lactone + D-glucuronate | cytosol | - | 657309.4.805_56.peg | -
2-hydroxy-atorvastatin-lactone-glucuronide beta-glucuronidase  extracellular, periplasmatic | 2-hydroxy-atorvastatin-lactone-glucuronide + H2O => 2-hydroxy-atorvastatin-lactone / ortho-hydroxy-atorvastatin lactone + D-glucuronate | periplasm | - | - | -
2-hydroxy-S-ibuprofen beta-glucuronidase | 2-hydroxy S-ibuprofen-glucuronide + H2O => 2-hydroxy-S-ibuprofen + D-glucuronate + H+ | cytosol | - | 657309.4.805_56.peg | -
2-hydroxy-S-ibuprofen beta-glucuronidase  extracellular, periplasmatic | 2-hydroxy S-ibuprofen-glucuronide + H2O => 2-hydroxy-S-ibuprofen + D-glucuronate + H+ | periplasm | - | - | -
2-Hydroxy Carbamazepine Glucuronide beta-glucuronidase | 2-Hydroxy Carbamazepine Glucuronide + H2O => 2-Hydroxycarbamazepine + D-glucuronate | cytosol | - | 657309.4.805_56.peg | -
2-Hydroxy Carbamazepine Glucuronide beta-glucuronidase  extracellular, periplasmatic | 2-Hydroxy Carbamazepine Glucuronide + H2O => 2-Hydroxycarbamazepine + D-glucuronate | periplasm | - | - | -
2-Hydroxymetronidazole Glucuronide beta-glucuronidase | 2-Hydroxymetronidazole Glucuronide + H2O => 2-Hydroxymetronidazole + D-glucuronate | cytosol | - | 657309.4.805_56.peg | -
2-Hydroxymetronidazole Glucuronide beta-glucuronidase  extracellular, periplasmatic | 2-Hydroxymetronidazole Glucuronide + H2O => 2-Hydroxymetronidazole + D-glucuronate | periplasm | - | - | -
3-hydroxy S-ibuprofen beta-glucuronidase | 3-hydroxy S-ibuprofen-glucuronide + H2O => 3-hydroxy S-ibuprofen + D-glucuronate + H+ | cytosol | - | 657309.4.805_56.peg | -
3-hydroxy S-ibuprofen beta-glucuronidase  extracellular, periplasmatic | 3-hydroxy S-ibuprofen-glucuronide + H2O => 3-hydroxy S-ibuprofen + D-glucuronate + H+ | periplasm | - | - | -
3-Hydroxy Carbamazepine Glucuronide beta-glucuronidase | 3-Hydroxy Carbamazepine Glucuronide + H2O => 3-Hydroxycarbamazepine + D-glucuronate | cytosol | - | 657309.4.805_56.peg | -
3-Hydroxy Carbamazepine Glucuronide beta-glucuronidase  extracellular, periplasmatic | 3-Hydroxy Carbamazepine Glucuronide + H2O => 3-Hydroxycarbamazepine + D-glucuronate | periplasm | - | - | -
3-Hydroxydesloratadine Glucuronide beta-glucuronidase | 3-Hydroxydesloratadine Glucuronide + H2O => 3-Hydroxydesloratadine + D-glucuronate | cytosol | - | 657309.4.805_56.peg | -
3-Hydroxydesloratadine Glucuronide beta-glucuronidase  extracellular, periplasmatic | 3-Hydroxydesloratadine Glucuronide + H2O => 3-Hydroxydesloratadine + D-glucuronate | periplasm | - | - | -
3-Hydroxy N-Desethylamiodarone Glucuronide (3-Hydroxy_MDEA_Glc) (M15) beta-glucuronidase | 3-Hydroxy N-Desethylamiodarone Glucuronide (3-Hydroxy_MDEA_Glc) (M15) + H2O => 3-Hydroxy N-Desethylamiodarone (3-Hydroxy_MDEA) (M8) + D-glucuronate | cytosol | - | 657309.4.805_56.peg | -
3-Hydroxy N-Desethylamiodarone Glucuronide (3-Hydroxy_MDEA_Glc) (M15) beta-glucuronidase  extracellular, periplasmatic | 3-Hydroxy N-Desethylamiodarone Glucuronide (3-Hydroxy_MDEA_Glc) (M15) + H2O => 3-Hydroxy N-Desethylamiodarone (3-Hydroxy_MDEA) (M8) + D-glucuronate | periplasm | - | - | -
3-Hydroxymorphinan O-Glucuronide beta-glucuronidase | 3-Hydroxymorphinan O-Glucuronide + H2O => 3-Hydroxymorphinan + D-glucuronate | cytosol | - | 657309.4.805_56.peg | -
3-Hydroxymorphinan O-Glucuronide beta-glucuronidase  extracellular, periplasmatic | 3-Hydroxymorphinan O-Glucuronide + H2O => 3-Hydroxymorphinan + D-glucuronate | periplasm | - | - | -
4-Dehydroxytempol 1-O-Glucuronide beta-glucuronidase | 4-Dehydroxytempol 1-O-Glucuronide + H2O => 4-Dehydroxytempol + D-glucuronate + H+ | cytosol | - | 657309.4.805_56.peg | -
4-Dehydroxytempol 1-O-Glucuronide beta-glucuronidase  extracellular, periplasmatic | 4-Dehydroxytempol 1-O-Glucuronide + H2O => 4-Dehydroxytempol + D-glucuronate + H+ | periplasm | - | - | -
4-OH-midazolam-glucuronide beta-glucuronidase | 4-OH-midazolam-glucuronide + H2O => 4-OH-midazolam + D-glucuronate | cytosol | - | 657309.4.805_56.peg | -
4-OH-midazolam-glucuronide beta-glucuronidase  extracellular, periplasmatic | 4-OH-midazolam-glucuronide + H2O => 4-OH-midazolam + D-glucuronate | periplasm | - | - | -
4-Hydroxydiclofenac Glucuronide beta-glucuronidase | 4-Hydroxydiclofenac Glucuronide + H2O => 4-Hydroxydiclofenac + D-glucuronate + H+ | cytosol | - | 657309.4.805_56.peg | -
4-Hydroxydiclofenac Glucuronide beta-glucuronidase  extracellular, periplasmatic | 4-Hydroxydiclofenac Glucuronide + H2O => 4-Hydroxydiclofenac + D-glucuronate + H+ | periplasm | - | - | -
4-Hydroxybenzyl Ketoprofen Glucuronide beta-glucuronidase | 4-Hydroxybenzyl Ketoprofen Glucuronide + H2O => 4-Hydroxybenzyl Ketoprofen + D-glucuronate + H+ | cytosol | - | 657309.4.805_56.peg | -
4-Hydroxybenzyl Ketoprofen Glucuronide beta-glucuronidase  extracellular, periplasmatic | 4-Hydroxybenzyl Ketoprofen Glucuronide + H2O => 4-Hydroxybenzyl Ketoprofen + D-glucuronate + H+ | periplasm | - | - | -
4-Hydroxy Levamisole Glucuronide beta-glucuronidase | 4-Hydroxy Levamisole Glucuronide + H2O => 4-Hydroxy Levamisole (M1) + D-glucuronate | cytosol | - | 657309.4.805_56.peg | -
4-Hydroxy Levamisole Glucuronide beta-glucuronidase  extracellular, periplasmatic | 4-Hydroxy Levamisole Glucuronide + H2O => 4-Hydroxy Levamisole (M1) + D-glucuronate | periplasm | - | - | -
4-Hydroxymethamphetamine Glucuronide beta-glucuronidase | 4-Hydroxymethamphetamine Glucuronide + H2O => 4-Hydroxymethamphetamine + D-glucuronate + H+ | cytosol | - | 657309.4.805_56.peg | -
4-Hydroxymethamphetamine Glucuronide beta-glucuronidase  extracellular, periplasmatic | 4-Hydroxymethamphetamine Glucuronide + H2O => 4-Hydroxymethamphetamine + D-glucuronate + H+ | periplasm | - | - | -
4-Hydroxypropranolol Glucuronide beta-glucuronidase | 4-Hydroxypropranolol Glucuronide + H2O => 4-Hydroxypropanolol + D-glucuronate | cytosol | - | 657309.4.805_56.peg | -
4-Hydroxypropranolol Glucuronide beta-glucuronidase  extracellular, periplasmatic | 4-Hydroxypropranolol Glucuronide + H2O => 4-Hydroxypropanolol + D-glucuronate | periplasm | - | - | -
4-Hydroxy Triazolam Glucuronide beta-glucuronidase | 4-Hydroxy Triazolam Glucuronide + H2O => 4-Hydroxytriazolam + D-glucuronate | cytosol | - | 657309.4.805_56.peg | -
4-Hydroxy Triazolam Glucuronide beta-glucuronidase  extracellular, periplasmatic | 4-Hydroxy Triazolam Glucuronide + H2O => 4-Hydroxytriazolam + D-glucuronate | periplasm | - | - | -
4-Hydroxyvoriconazole Glucuronide beta-glucuronidase | 4-Hydroxyvoriconazole Glucuronide + H2O => 4-Hydroxyvoriconazole + D-glucuronate + H+ | cytosol | - | 657309.4.805_56.peg | -
4-Hydroxyvoriconazole Glucuronide beta-glucuronidase  extracellular, periplasmatic | 4-Hydroxyvoriconazole Glucuronide + H2O => 4-Hydroxyvoriconazole + D-glucuronate + H+ | periplasm | - | - | -
5-hydroxy-fluvastatin-glucuronide beta-glucuronidase | 5-hydroxy-fluvastatin-glucuronide + H2O => 5-hydroxy-fluvastatin + D-glucuronate | cytosol | - | 657309.4.805_56.peg | -
5-hydroxy-fluvastatin-glucuronide beta-glucuronidase  extracellular, periplasmatic | 5-hydroxy-fluvastatin-glucuronide + H2O => 5-hydroxy-fluvastatin + D-glucuronate | periplasm | - | - | -
5-Hydroxy-Sulfapyridine-O-Glucuronide beta-glucuronidase | 5-Hydroxy-Sulfapyridine-O-Glucuronide + H2O => 5-Hydroxy-Sulfapyridine + D-glucuronate + H+ | cytosol | - | 657309.4.805_56.peg | -
5-Hydroxy-Sulfapyridine-O-Glucuronide beta-glucuronidase  extracellular, periplasmatic | 5-Hydroxy-Sulfapyridine-O-Glucuronide + H2O => 5-Hydroxy-Sulfapyridine + D-glucuronate + H+ | periplasm | - | - | -
6-beta-OH-gliclazide-glucuronide beta-glucuronidase | 6-beta-OH-gliclazide-glucuronide + H2O => 6-beta-OH-gliclazide + D-glucuronate | cytosol | - | 657309.4.805_56.peg | -
6-beta-OH-gliclazide-glucuronide beta-glucuronidase  extracellular, periplasmatic | 6-beta-OH-gliclazide-glucuronide + H2O => 6-beta-OH-gliclazide + D-glucuronate | periplasm | - | - | -
6-hydroxy-fluvastatin-glucuronide beta-glucuronidase | 6-hydroxy-fluvastatin-glucuronide + H2O => 6-hydroxy-fluvastatin + D-glucuronate | cytosol | - | 657309.4.805_56.peg | -
6-hydroxy-fluvastatin-glucuronide beta-glucuronidase  extracellular, periplasmatic | 6-hydroxy-fluvastatin-glucuronide + H2O => 6-hydroxy-fluvastatin + D-glucuronate | periplasm | - | - | -
7-beta-OH-gliclazide beta-glucuronidase | 7-beta-OH-gliclazide-glucuronide + H2O => 7-beta-OH-gliclazide + D-glucuronate | cytosol | - | 657309.4.805_56.peg | -
7-beta-OH-gliclazide beta-glucuronidase  extracellular, periplasmatic | 7-beta-OH-gliclazide-glucuronide + H2O => 7-beta-OH-gliclazide + D-glucuronate | periplasm | - | - | -
7-hydroxy-Efavirenz Glucuronide beta-glucuronidase | 7-hydroxy-Efavirenz Glucuronide + H2O => 7-hydroxy-Efavirenz + D-glucuronate + H+ | cytosol | - | 657309.4.805_56.peg | -
7-hydroxy-Efavirenz Glucuronide beta-glucuronidase  extracellular, periplasmatic | 7-hydroxy-Efavirenz Glucuronide + H2O => 7-hydroxy-Efavirenz + D-glucuronate + H+ | periplasm | - | - | -
8 14-Dihydroxyefavirenz Glucuronide beta-glucuronidase | 8,14-Dihydroxyefavirenz Glucuronide + H2O => 8,14-Dihydroxyefavirenz + D-glucuronate + H+ | cytosol | - | 657309.4.805_56.peg | -
8 14-Dihydroxyefavirenz Glucuronide beta-glucuronidase  extracellular, periplasmatic | 8,14-Dihydroxyefavirenz Glucuronide + H2O => 8,14-Dihydroxyefavirenz + D-glucuronate + H+ | periplasm | - | - | -
8-hydroxy-Efavirenz Glucuronide beta-glucuronidase | 8-hydroxy-Efavirenz Glucuronide + H2O => 8-hydroxy-Efavirenz + D-glucuronate + H+ | cytosol | - | 657309.4.805_56.peg | -
8-hydroxy-Efavirenz Glucuronide beta-glucuronidase  extracellular, periplasmatic | 8-hydroxy-Efavirenz Glucuronide + H2O => 8-hydroxy-Efavirenz + D-glucuronate + H+ | periplasm | - | - | -
Acetaminophen glucuronide beta-glucuronidase | Acetaminophen glucuronide + H2O => acetaminophen/ paracetamol + D-glucuronate | cytosol | - | 657309.4.805_56.peg | -
Acetaminophen glucuronide beta-glucuronidase  extracellular, periplasmatic | Acetaminophen glucuronide + H2O => acetaminophen/ paracetamol + D-glucuronate | periplasm | - | - | -
Acetaminophen Glucuronide beta-glucuronidase | Acetaminophen Glucuronide + H2O => acetaminophen/ paracetamol + D-glucuronate | cytosol | - | 657309.4.805_56.peg | -
Acetaminophen Glucuronide beta-glucuronidase  extracellular, periplasmatic | Acetaminophen Glucuronide + H2O => acetaminophen/ paracetamol + D-glucuronate | periplasm | - | - | -
Acetyl 4-Aminobenzoylglycine Glucuronide beta-glucuronidase | Acetyl 4-Aminobenzoylglycine Glucuronide + H2O => Acetyl 4-Aminobenzoylglycine + D-glucuronate | cytosol | - | 657309.4.805_56.peg | -
Acetyl 4-Aminobenzoylglycine Glucuronide beta-glucuronidase  extracellular, periplasmatic | Acetyl 4-Aminobenzoylglycine Glucuronide + H2O => Acetyl 4-Aminobenzoylglycine + D-glucuronate | periplasm | - | - | -
Alkaline Phosphatase (Fostamatinib) | O2 + R788 (Fostamatinib) => CO2 + H+ + phosphate + R406 | cytosol | - | 657309.4.1886.peg | -
Glycerone Phosphate Phosphohydrolase (Fostamatinib), periplasmatic | O2 [periplasm] + R788 (Fostamatinib) [periplasm] => CO2 [periplasm] + H+ [cytosol] + phosphate [cytosol] + R406 [periplasm] | several | - | - | -
4-Hydroxyalprazolam Glucuronide beta-glucuronidase | 4-Hydroxyalprazolam Glucuronide + H2O => 4-Hydroxyalprazolam + D-glucuronate | cytosol | - | 657309.4.805_56.peg | -
4-Hydroxyalprazolam Glucuronide beta-glucuronidase  extracellular, periplasmatic | 4-Hydroxyalprazolam Glucuronide + H2O => 4-Hydroxyalprazolam + D-glucuronate | periplasm | - | - | -
Alpha-Hydroxyalprazolam Glucuronide beta-glucuronidase | Alpha-Hydroxyalprazolam Glucuronide + H2O => Alpha-Hydroxyalprazolam + D-glucuronate | cytosol | - | 657309.4.805_56.peg | -
Alpha-Hydroxyalprazolam Glucuronide beta-glucuronidase  extracellular, periplasmatic | Alpha-Hydroxyalprazolam Glucuronide + H2O => Alpha-Hydroxyalprazolam + D-glucuronate | periplasm | - | - | -
Desmethylalfentanil Glucuronide (AM14 Glucuronide) beta-glucuronidase | Desmethylalfentanil Glucuronide (AM14 Glucuronide) + H2O => Desmethylalfentanil (AM14) + D-glucuronate + H+ | cytosol | - | 657309.4.805_56.peg | -
Desmethylalfentanil Glucuronide (AM14 Glucuronide) beta-glucuronidase  extracellular, periplasmatic | Desmethylalfentanil Glucuronide (AM14 Glucuronide) + H2O => Desmethylalfentanil (AM14) + D-glucuronate + H+ | periplasm | - | - | -
AM1c-glucuronide (cyclosporine) beta-glucuronidase | AM1c-glucuronide (cyclosporine) + H2O => AM1c (cyclosporine) + D-glucuronate | cytosol | - | 657309.4.805_56.peg | -
AM1c-glucuronide (cyclosporine) beta-glucuronidase  extracellular, periplasmatic | AM1c-glucuronide (cyclosporine) + H2O => AM1c (cyclosporine) + D-glucuronate | periplasm | - | - | -
N-(4-Hydroxyphenyl)Propanamide Glucuronide (AM5 Glucuronide) beta-glucuronidase | N-(4-Hydroxyphenyl)Propanamide Glucuronide (AM5 Glucuronide) + H2O => N-(4-Hydroxyphenyl)Propanamide (AM5) + D-glucuronate + H+ | cytosol | - | 657309.4.805_56.peg | -
N-(4-Hydroxyphenyl)Propanamide Glucuronide (AM5 Glucuronide) beta-glucuronidase  extracellular, periplasmatic | N-(4-Hydroxyphenyl)Propanamide Glucuronide (AM5 Glucuronide) + H2O => N-(4-Hydroxyphenyl)Propanamide (AM5) + D-glucuronate + H+ | periplasm | - | - | -
Desmethylnoralfentanil Glucuronide (AM6 Glucuronide) beta-glucuronidase | Desmethylnoralfentanil Glucuronide (AM6 Glucuronide) + H2O => Desmethylnoralfentanil (AM6) + D-glucuronate + H+ | cytosol | - | 657309.4.805_56.peg | -
Desmethylnoralfentanil Glucuronide (AM6 Glucuronide) beta-glucuronidase  extracellular, periplasmatic | Desmethylnoralfentanil Glucuronide (AM6 Glucuronide) + H2O => Desmethylnoralfentanil (AM6) + D-glucuronate + H+ | periplasm | - | - | -
Carboxylamiodarone Glucuronide (M19) beta-glucuronidase | Carboxylamiodarone Glucuronide (M19) + H2O => Carboxylamiodarone (M12) + D-glucuronate + H+ | cytosol | - | 657309.4.805_56.peg | -
Carboxylamiodarone Glucuronide (M19) beta-glucuronidase  extracellular, periplasmatic | Carboxylamiodarone Glucuronide (M19) + H2O => Carboxylamiodarone (M12) + D-glucuronate + H+ | periplasm | - | - | -
Amiodarone Glucuronide (M16) beta-glucuronidase | Amiodarone Glucuronide (M16) + H2O => Amiodarone + D-glucuronate + H+ | cytosol | - | 657309.4.805_56.peg | -
Amiodarone Glucuronide (M16) beta-glucuronidase  extracellular, periplasmatic | Amiodarone Glucuronide (M16) + H2O => Amiodarone + D-glucuronate + H+ | periplasm | - | - | -
Amantadine M6 Glucuronide beta-glucuronidase | Amantadine M6 Glucuronide + H2O => Oxidation Product Of M3 M6 + D-glucuronate | cytosol | - | 657309.4.805_56.peg | -
Amantadine M6 Glucuronide beta-glucuronidase  extracellular, periplasmatic | Amantadine M6 Glucuronide + H2O => Oxidation Product Of M3 M6 + D-glucuronate | periplasm | - | - | -
4-Aminobenzoylglycine Glucuronide beta-glucuronidase | 4-Aminobenzoylglycine Glucuronide + H2O => 4-Aminobenzoylglycine + D-glucuronate | cytosol | - | 657309.4.805_56.peg | -
4-Aminobenzoylglycine Glucuronide beta-glucuronidase  extracellular, periplasmatic | 4-Aminobenzoylglycine Glucuronide + H2O => 4-Aminobenzoylglycine + D-glucuronate | periplasm | - | - | -
atorvastatin-acyl-glucuronide / G2 beta-glucuronidase | atorvastatin-acyl-glucuronide / G2 => atorvastatin-lactone + D-glucuronate | cytosol | - | 657309.4.805_56.peg | -
atorvastatin-acyl-glucuronide / G2 beta-glucuronidase  extracellular, periplasmatic | atorvastatin-acyl-glucuronide / G2 => atorvastatin-lactone + D-glucuronate | periplasm | - | - | -
atorvastatin-ether-glucuronide -G1 beta-glucuronidase | atorvastatin-ether-glucuronide -G1 + 2 H2O => atorvastatin-acid + 2 D-glucuronate | cytosol | - | 657309.4.805_56.peg | -
atorvastatin-ether-glucuronide -G1 beta-glucuronidase  extracellular, periplasmatic | atorvastatin-ether-glucuronide -G1 + 2 H2O => atorvastatin-acid + 2 D-glucuronate | periplasm | - | - | -
atorvastatin-lactone-ether-glucuronide / G3 beta-glucuronidase | atorvastatin-lactone-ether-glucuronide / G3 + H2O => atorvastatin-lactone + D-glucuronate | cytosol | - | 657309.4.805_56.peg | -
atorvastatin-lactone-ether-glucuronide / G3 beta-glucuronidase  extracellular, periplasmatic | atorvastatin-lactone-ether-glucuronide / G3 + H2O => atorvastatin-lactone + D-glucuronate | periplasm | - | - | -
Bis-(P-Hydroxy-Phenyl)-Pyridyl-2-Methane Glucuronide beta-glucuronidase | Bis-(P-Hydroxy-Phenyl)-Pyridyl-2-Methane Glucuronide + H2O => (Bis-(P-Hydroxyphenyl)-Pyridyl-2-Methane + D-glucuronate + H+ | cytosol | - | 657309.4.805_56.peg | -
Bis-(P-Hydroxy-Phenyl)-Pyridyl-2-Methane Glucuronide beta-glucuronidase  extracellular, periplasmatic | Bis-(P-Hydroxy-Phenyl)-Pyridyl-2-Methane Glucuronide + H2O => (Bis-(P-Hydroxyphenyl)-Pyridyl-2-Methane + D-glucuronate + H+ | periplasm | - | - | -
BILR M10 beta-glucuronidase | BILR M10 + H2O => BILR 355 + D-glucuronate + H+ | cytosol | - | 657309.4.805_56.peg | -
BILR M10 beta-glucuronidase  extracellular, periplasmatic | BILR M10 + H2O => BILR 355 + D-glucuronate + H+ | periplasm | - | - | -
BILR M12 beta-glucuronidase | BILR M12 + H2O => BILR M7 + D-glucuronate + H+ | cytosol | - | 657309.4.805_56.peg | -
BILR M12 beta-glucuronidase  extracellular, periplasmatic | BILR M12 + H2O => BILR M7 + D-glucuronate + H+ | periplasm | - | - | -
BILR M15 beta-glucuronidase | BILR M15 + H2O => BILR M14 + D-glucuronate + H+ | cytosol | - | 657309.4.805_56.peg | -
BILR M15 beta-glucuronidase  extracellular, periplasmatic | BILR M15 + H2O => BILR M14 + D-glucuronate + H+ | periplasm | - | - | -
BILR M16 beta-glucuronidase | BILR M16 + H2O => BILR 355 + D-glucuronate + H+ | cytosol | - | 657309.4.805_56.peg | -
BILR M16 beta-glucuronidase  extracellular, periplasmatic | BILR M16 + H2O => BILR 355 + D-glucuronate + H+ | periplasm | - | - | -
Bosentan Glucuronide beta-glucuronidase | Bosentan Glucuronide + H2O => Bosentan + D-glucuronate + H+ | cytosol | - | 657309.4.805_56.peg | -
Bosentan Glucuronide beta-glucuronidase  extracellular, periplasmatic | Bosentan Glucuronide + H2O => Bosentan + D-glucuronate + H+ | periplasm | - | - | -
Benzoic Acid Glucuronide beta-glucuronidase | Benzoic Acid Glucuronide + H2O => benzoate + D-glucuronate + H+ | cytosol | - | 657309.4.805_56.peg | -
Benzoic acid glucuronide beta-glucuronidase  extracellular, periplasmatic | Benzoic Acid Glucuronide + H2O => benzoate + D-glucuronate + H+ | periplasm | - | - | -
S-carboxy ibuprofen beta-glucuronidase | S-carboxy ibuprofen glucuronide + H2O => S-carboxy ibuprofen + D-glucuronate + H+ | cytosol | - | 657309.4.805_56.peg | -
S-carboxy ibuprofen beta-glucuronidase  extracellular, periplasmatic | S-carboxy ibuprofen glucuronide + H2O => S-carboxy ibuprofen + D-glucuronate + H+ | periplasm | - | - | -
Carbamazepine Glucuronide beta-glucuronidase | Carbamazepine Glucuronide + H2O => Carbamazepine + D-glucuronate | cytosol | - | 657309.4.805_56.peg | -
Carbamazepine Glucuronide beta-glucuronidase  extracellular, periplasmatic | Carbamazepine Glucuronide + H2O => Carbamazepine + D-glucuronate | periplasm | - | - | -
CD6168 Glucuronide beta-glucuronidase | CD6168 Glucuronide + H2O => CD6168 + D-glucuronate + 2 H+ | cytosol | - | 657309.4.805_56.peg | -
CD6168 Glucuronide beta-glucuronidase  extracellular, periplasmatic | CD6168 Glucuronide + H2O => CD6168 + D-glucuronate + 2 H+ | periplasm | - | - | -
Chloramphenicol 3-Glucuronide beta-glucuronidase | Chloramphenicol 3-Glucuronide + H2O => Chloramphenicol + D-glucuronate | cytosol | - | 657309.4.805_56.peg | -
Chloramphenicol Microbiota nitroreduction | Chloramphenicol + H+ + NADPH <=> H2O + NADP+ + Nitrosochloramphenicol | cytosol | - | 657309.4.3086.peg or 657309.4.3215.peg or 657309.4.4311.peg | -
Chloramphenicol 3-Glucuronide beta-glucuronidase  extracellular, periplasmatic | Chloramphenicol 3-Glucuronide + H2O => Chloramphenicol + D-glucuronate | periplasm | - | - | -
Carboxycelecoxib Glucuronide beta-glucuronidase | Carboxycelecoxib Glucuronide + H2O => Carboxycelecoxib + D-glucuronate + H+ | cytosol | - | 657309.4.805_56.peg | -
Carboxycelecoxib Glucuronide beta-glucuronidase  extracellular, periplasmatic | Carboxycelecoxib Glucuronide + H2O => Carboxycelecoxib + D-glucuronate + H+ | periplasm | - | - | -
Celecoxib Glucuronide beta-glucuronidase | Celecoxib Glucuronide + H2O => Celecoxib + D-glucuronate | cytosol | - | 657309.4.805_56.peg | -
Celecoxib Glucuronide beta-glucuronidase  extracellular, periplasmatic | Celecoxib Glucuronide + H2O => Celecoxib + D-glucuronate | periplasm | - | - | -
Clopidogrel Acyl-Beta-D-Glucuronide beta-glucuronidase | Clopidogrel Acyl-Beta-D-Glucuronide + H2O => Clopidogrel Carboxylic Acid + D-glucuronate | cytosol | - | 657309.4.805_56.peg | -
Clopidogrel Acyl-Beta-D-Glucuronide beta-glucuronidase  extracellular, periplasmatic | Clopidogrel Acyl-Beta-D-Glucuronide + H2O => Clopidogrel Carboxylic Acid + D-glucuronate | periplasm | - | - | -
cerivastatin-M1-glucuronide beta-glucuronidase | cerivastatin-M1-glucuronide + H2O => cerivastatin-M1 + D-glucuronate | cytosol | - | 657309.4.805_56.peg | -
cerivastatin-M1-glucuronide beta-glucuronidase  extracellular, periplasmatic | cerivastatin-M1-glucuronide + H2O => cerivastatin-M1 + D-glucuronate | periplasm | - | - | -
cerivastatin-M23-glucuronide beta-glucuronidase | cerivastatin-M23-glucuronide + H2O => cerivastatin-M23 + D-glucuronate | cytosol | - | 657309.4.805_56.peg | -
cerivastatin-M23-glucuronide beta-glucuronidase  extracellular, periplasmatic | cerivastatin-M23-glucuronide + H2O => cerivastatin-M23 + D-glucuronate | periplasm | - | - | -
Clonazepam Microbiota nitroreduction | Clonazepam + 3 H+ + 3 NADPH <=> 7-Aminoclonazepam + 2 H2O + 3 NADP+ | cytosol | - | 657309.4.3086.peg or 657309.4.3215.peg or 657309.4.4311.peg | -
Deaminated Amiodarone Glucuronide (M14) beta-glucuronidase | Deaminated Amiodarone Glucuronide (M14) + H2O => Deaminated Amiodarone (M5) + D-glucuronate | cytosol | - | 657309.4.805_56.peg | -
Deaminated Amiodarone Glucuronide (M14) beta-glucuronidase  extracellular, periplasmatic | Deaminated Amiodarone Glucuronide (M14) + H2O => Deaminated Amiodarone (M5) + D-glucuronate | periplasm | - | - | -
Diclofenac Acyl Glucuronide beta-glucuronidase | Diclofenac Acyl Glucuronide + H2O => Diclofenac + D-glucuronate + H+ | cytosol | - | 657309.4.805_56.peg | -
Diclofenac Acyl Glucuronide beta-glucuronidase  extracellular, periplasmatic | Diclofenac Acyl Glucuronide + H2O => Diclofenac + D-glucuronate + H+ | periplasm | - | - | -
Di-N-Desethylamiodarone Glucuronide Conjugate (DDEA_Glc) beta-glucuronidase | Di-N-Desethylamiodarone Glucuronide Conjugate (DDEA_Glc) + H2O => Di-N-Desethylamiodarone (DDEA) + D-glucuronate | cytosol | - | 657309.4.805_56.peg | -
Di-N-Desethylamiodarone Glucuronide Conjugate (DDEA_Glc) beta-glucuronidase  extracellular, periplasmatic | Di-N-Desethylamiodarone Glucuronide Conjugate (DDEA_Glc) + H2O => Di-N-Desethylamiodarone (DDEA) + D-glucuronate | periplasm | - | - | -
Desmethylastemozole Glucuronide beta-glucuronidase | Desmethylastemozole Glucuronide + H2O => Desmethylastemizole + D-glucuronate | cytosol | - | 657309.4.805_56.peg | -
Desmethylastemozole Glucuronide beta-glucuronidase  extracellular, periplasmatic | Desmethylastemozole Glucuronide + H2O => Desmethylastemizole + D-glucuronate | periplasm | - | - | -
Cytidine Deaminase (Gemcitabine) | Gemcitabine + H2O + H+ => 2,2-Difluorodeoxyuridine + Ammonium | cytosol | - | 657309.4.3541.peg | -
Digoxin 16-Glucuronide beta-glucuronidase | Digoxin 16-Glucuronide + H2O => Digoxin + D-glucuronate + H+ | cytosol | - | 657309.4.805_56.peg | -
Digoxin 16-Glucuronide beta-glucuronidase  extracellular, periplasmatic | Digoxin 16-Glucuronide + H2O => Digoxin + D-glucuronate + H+ | periplasm | - | - | -
Deleobuvir Glucuronide beta-glucuronidase | Deleobuvir Glucuronide + H2O => Deleobuvir + D-glucuronate + 2 H+ | cytosol | - | 657309.4.805_56.peg | -
Deleobuvir Glucuronide beta-glucuronidase  extracellular, periplasmatic | Deleobuvir Glucuronide + H2O => Deleobuvir + D-glucuronate + 2 H+ | periplasm | - | - | -
Donepezil Metabolite M11 beta-glucuronidase | Donepezil Metabolite M11 + H2O => 6-O-Desmethyldonepezil + D-glucuronate | cytosol | - | 657309.4.805_56.peg | -
Donepezil Metabolite M11 beta-glucuronidase  extracellular, periplasmatic | Donepezil Metabolite M11 + H2O => 6-O-Desmethyldonepezil + D-glucuronate | periplasm | - | - | -
Donepezil Metabolite M12 beta-glucuronidase | Donepezil Metabolite M12 + H2O => 5-O-Desmethyl Donepezil + D-glucuronate | cytosol | - | 657309.4.805_56.peg | -
Donepezil Metabolite M12 beta-glucuronidase  extracellular, periplasmatic | Donepezil Metabolite M12 + H2O => 5-O-Desmethyl Donepezil + D-glucuronate | periplasm | - | - | -
Donepezil Metabolite M13 beta-glucuronidase | Donepezil Metabolite M13 + H2O => Donepezil Metabolite M9 + D-glucuronate | cytosol | - | 657309.4.805_56.peg | -
Donepezil Metabolite M13 beta-glucuronidase  extracellular, periplasmatic | Donepezil Metabolite M13 + H2O => Donepezil Metabolite M9 + D-glucuronate | periplasm | - | - | -
Donepezil Metabolite M14 beta-glucuronidase | Donepezil Metabolite M14 + H2O => Donepezil Metabolite M9 + D-glucuronate | cytosol | - | 657309.4.805_56.peg | -
Donepezil Metabolite M14 beta-glucuronidase  extracellular, periplasmatic | Donepezil Metabolite M14 + H2O => Donepezil Metabolite M9 + D-glucuronate | periplasm | - | - | -
Etravarine Dihydroxylated Glucuronide beta-glucuronidase | Etravarine Dihydroxylated Glucuronide + H2O => Etravarine Dihydroxylated (M4, M5, M6) + D-glucuronate + H+ | cytosol | - | 657309.4.805_56.peg | -
Etravarine Dihydroxylated Glucuronide beta-glucuronidase  extracellular, periplasmatic | Etravarine Dihydroxylated Glucuronide + H2O => Etravarine Dihydroxylated (M4, M5, M6) + D-glucuronate + H+ | periplasm | - | - | -
Dihydroxyvoriconazole Glucuronide beta-glucuronidase | Dihydroxyvoriconazole Glucuronide + H2O => Dihydroxyvoriconazole + D-glucuronate + H+ | cytosol | - | 657309.4.805_56.peg | -
Dihydroxyvoriconazole Glucuronide beta-glucuronidase  extracellular, periplasmatic | Dihydroxyvoriconazole Glucuronide + H2O => Dihydroxyvoriconazole + D-glucuronate + H+ | periplasm | - | - | -
Dextrorphan O-Glucuronide beta-glucuronidase | Dextrorphan O-Glucuronide + H2O => Dextrorphan + D-glucuronate + H+ | cytosol | - | 657309.4.805_56.peg | -
Dextrorphan O-Glucuronide beta-glucuronidase  extracellular, periplasmatic | Dextrorphan O-Glucuronide + H2O => Dextrorphan + D-glucuronate + H+ | periplasm | - | - | -
Efavirenz Glucuronide beta-glucuronidase | Efavirenz Glucuronide + H2O => Efavirenz + D-glucuronate + H+ | cytosol | - | 657309.4.805_56.peg | -
Efavirenz Glucuronide beta-glucuronidase  extracellular, periplasmatic | Efavirenz Glucuronide + H2O => Efavirenz + D-glucuronate + H+ | periplasm | - | - | -
Eltrombopag Glucuronide (M2) beta-glucuronidase | Eltrombopag Glucuronide (M2) + H2O => Eltrombopag + D-glucuronate + H+ | cytosol | - | 657309.4.805_56.peg | -
Eltrombopag Glucuronide (M2) beta-glucuronidase  extracellular, periplasmatic | Eltrombopag Glucuronide (M2) + H2O => Eltrombopag + D-glucuronate + H+ | periplasm | - | - | -
Eltrombopag M4 (Glucuronide Conjugate) beta-glucuronidase | Eltrombopag M4 (Glucuronide Conjugate) + H2O => D-glucuronate + H+ + Sb_Y (Intermediate Of M4) | cytosol | - | 657309.4.805_56.peg | -
Eltrombopag M4 (Glucuronide Conjugate) beta-glucuronidase  extracellular, periplasmatic | Eltrombopag M4 (Glucuronide Conjugate) + H2O => D-glucuronate + H+ + Sb_Y (Intermediate Of M4) | periplasm | - | - | -
Estradiol-17-glucuronide beta-glucuronidase | 17beta-estradiol 3-glucosiduronic acid + H2O => Estradiol c + D-glucuronate + H+ | cytosol | - | 657309.4.805_56.peg | -
Estradiol-17-glucuronide beta-glucuronidase  extracellular, periplasmatic | 17beta-estradiol 3-glucosiduronic acid + H2O => Estradiol c + D-glucuronate + H+ | periplasm | - | - | -
Estriol-16-glucuronide beta-glucuronidase | 16-Glucuronide-estriol + H2O => Estriol c + D-glucuronate + H+ | cytosol | - | 657309.4.805_56.peg | -
Estriol-16-glucuronide beta-glucuronidase  extracellular, periplasmatic | 16-Glucuronide-estriol + H2O => Estriol c + D-glucuronate + H+ | periplasm | - | - | -
Estrone-3-glucuronide beta-glucuronidase | estrone 3-glucosiduronic acid + H2O => Estrone cytosol + D-glucuronate + H+ | cytosol | - | 657309.4.805_56.peg | -
Estrone-3-glucuronide beta-glucuronidase  extracellular, periplasmatic | estrone 3-glucosiduronic acid + H2O => Estrone cytosol + D-glucuronate + H+ | periplasm | - | - | -
Ezetimibe Glucuronide beta-glucuronidase | Ezetimibe Glucuronide + H2O => Ezetimibe + D-glucuronate | cytosol | - | 657309.4.805_56.peg | -
Ezetimibe Glucuronide beta-glucuronidase  extracellular, periplasmatic | Ezetimibe Glucuronide + H2O => Ezetimibe + D-glucuronate | periplasm | - | - | -
fluvstatin-glucuronide beta-glucuronidase | fluvstatin-glucuronide + H2O => fluvastatin + D-glucuronate | cytosol | - | 657309.4.805_56.peg | -
fluvstatin-glucuronide beta-glucuronidase  extracellular, periplasmatic | fluvstatin-glucuronide + H2O => fluvastatin + D-glucuronate | periplasm | - | - | -
des-isopropyl-dihydro-fluvastatin-tetranor-glucuronide beta-glucuronidase | des-isopropyl-dihydro-fluvastatin-tetranor-glucuronide + H2O => des-isopropyl-dihydro-fluvastatin-tetranor + D-glucuronate | cytosol | - | 657309.4.805_56.peg | -
des-isopropyl-dihydro-fluvastatin-tetranor-glucuronide beta-glucuronidase  extracellular, periplasmatic | des-isopropyl-dihydro-fluvastatin-tetranor-glucuronide + H2O => des-isopropyl-dihydro-fluvastatin-tetranor + D-glucuronate | periplasm | - | - | -
B-Galactosidase (Lactulose), Extracellular, periplasmatic | H2O + Lactulose => D-Fructose + D-Galactose | periplasm | - | - | -
Glycocholate hydrolysis by bile salt hydrolase (EC 3.5.1.24), periplasmatic | glycocholate + H2O => Cholate + Glycine + H+ | periplasm | - | - | -
Galantamine Glucuronide beta-glucuronidase | Galantamine Glucuronide + H2O => D-glucuronate + Galantamine | cytosol | - | 657309.4.805_56.peg | -
Galantamine Glucuronide beta-glucuronidase  extracellular, periplasmatic | Galantamine Glucuronide + H2O => D-glucuronate + Galantamine | periplasm | - | - | -
Gemfibrozil 1-O-Beta-Glucuronide beta-glucuronidase | Gemfibrozil 1-O-Beta-Glucuronide + H2O => D-glucuronate + Gemfibrozil + H+ | cytosol | - | 657309.4.805_56.peg | -
Gemfibrozil 1-O-Beta-Glucuronide beta-glucuronidase  extracellular, periplasmatic | Gemfibrozil 1-O-Beta-Glucuronide + H2O => D-glucuronate + Gemfibrozil + H+ | periplasm | - | - | -
M3 Glucuronide beta-glucuronidase | M3 Glucuronide + H2O => D-glucuronate + Gemfibrozil M3 (Benzoic Acid Metabolite) + H+ | cytosol | - | 657309.4.805_56.peg | -
M3 Glucuronide beta-glucuronidase  extracellular, periplasmatic | M3 Glucuronide + H2O => D-glucuronate + Gemfibrozil M3 (Benzoic Acid Metabolite) + H+ | periplasm | - | - | -

Subsystem: Drug metabolism